One subsystem of 2702.464 (emmamglass/bacterialvaginosis_interactions), a genome-scale metabolic model of Gardnerella vaginalis: 4 reactions and 3 genes.
The model file names no subsystems; reactions are grouped by the subsystem or pathway that their identifiers have in BiGG, VMH, KEGG or MetaCyc, so a group may be only a fragment of its pathway.
Gene identifiers with a prefix, such as gva:HMPREF0424_0288, appear to be sequence matches in KEGG and can belong to other species.

reaction | equation | compartment | EC | gene rule | PMID
ATP:riboflavin 5'-phosphotransferase | Riboflavin + ATP <=> FMN + ADP | cytosol | 2.7.1.26 | gva:HMPREF0424_0288 or sbr:SY1_23010 | -
ATP:FMN adenylyltransferase | ATP + FMN => FAD + PPi | cytosol | 2.7.7.2 | gva:HMPREF0424_0288 or sbr:SY1_23010 | -
5-amino-6-(5-phosphoribitylamino)uracil phosphatase | 5-Amino-6--5-phosphoribitylaminouracil + H2O => 4--1-D-Ribitylamino-5-aminouracil + Phosphate | cytosol | 3.1.3.-, 3.1.3.104 | lbw:C3V36_08805 | -
FAD nucleotidohydrolase | FAD + H2O => FMN + AMP + 2 H+ | cytosol | 3.6.1.18, 3.6.1.9 | - | -

Subsystem: Riboflavin metabolism